A KEGG organism pathway
Organism: Vulcanimicrobium alpinum (Prokaryotes > Bacteria > Vulcanimicrobiota > Vulcanimicrobium)
Projected from a reference pathway through KEGG orthologs, so not all of it need apply to this organism.

[Reaction sequence 1]
Step 1: Phthalate => cis-4,5-Dihydroxycyclohexa-1(6),2-diene-1,2-dicarboxylate. Phthalate + Oxygen + NADH + H+ <=> cis-4,5-Dihydroxycyclohexa-1(6),2-diene-1,2-dicarboxylate + NAD+ (R03630, EC 1.14.12.7). Catalysed by phthalate 4,5-dioxygenase: WPS_26940.
Step 2: cis-4,5-Dihydroxycyclohexa-1(6),2-diene-1,2-dicarboxylate => 4,5-Dihydroxyphthalate. cis-4,5-Dihydroxycyclohexa-1(6),2-diene-1,2-dicarboxylate + NAD+ <=> 4,5-Dihydroxyphthalate + NADH + H+ (R05275, EC 1.3.1.64). Catalysed by phthalate 4,5-cis-dihydrodiol dehydrogenase: WPS_30500.
Step 3: 4,5-Dihydroxyphthalate => 3,4-Dihydroxybenzoate. 4,5-Dihydroxyphthalate <=> 3,4-Dihydroxybenzoate + CO2 (R01635, EC 4.1.1.55). Catalysed by 4,5-dihydroxyphthalate decarboxylase: WPS_26930.

[Further reactions]
  2-Hydroxymuconate semialdehyde => 2-Hydroxymuconate. 2-Hydroxymuconate semialdehyde + NAD+ + H2O <=> 2-Hydroxymuconate + NADH + H+ (R02762, EC 1.2.1.85). Catalysed by aminomuconate-semialdehyde/2-hydroxymuconate-6-semialdehyde dehydrogenase: WPS_24990.
  2-Hydroxymuconate <=> gamma-Oxalocrotonate (R03966, EC 5.3.2.6). Catalysed by 4-oxalocrotonate tautomerase: WPS_21800, WPS_27150.
  2-Hydroxy-5-methyl-cis,cis-muconic semialdehyde => 2-Hydroxy-5-methyl-cis,cis-muconate. 2-Hydroxy-5-methyl-cis,cis-muconic semialdehyde + NAD+ + H2O <=> 2-Hydroxy-5-methyl-cis,cis-muconate + NADH + H+ (R05353, EC 1.2.1.85). Catalysed by aminomuconate-semialdehyde/2-hydroxymuconate-6-semialdehyde dehydrogenase: WPS_24990.
  2-Hydroxy-5-methyl-cis,cis-muconate <=> 2-Oxo-5-methyl-cis-muconate (R05389, EC 5.3.2.6). Catalysed by 4-oxalocrotonate tautomerase: WPS_21800, WPS_27150.
  trans-Cinnamate => cis-3-(3-Carboxyethenyl)-3,5-cyclohexadiene-1,2-diol. trans-Cinnamate + Oxygen + NADH + H+ <=> cis-3-(3-Carboxyethenyl)-3,5-cyclohexadiene-1,2-diol + NAD+ (R06783, EC 1.14.12.19). Catalysed by 3-phenylpropionate/trans-cinnamate dioxygenase ferredoxin component: WPS_06160.
  2-Hydroxy-5-carboxymethylmuconate semialdehyde => 5-Carboxymethyl-2-hydroxymuconate. 2-Hydroxy-5-carboxymethylmuconate semialdehyde + NAD+ + H2O <=> 5-Carboxymethyl-2-hydroxymuconate + NADH + H+ (R04418, EC 1.1.1.312). Catalysed by 2-hydroxy-4-carboxymuconate semialdehyde hemiacetal dehydrogenase: WPS_31680.
  2-Carboxy-2,5-dihydro-5-oxofuran-2-acetate => 2-Oxo-2,3-dihydrofuran-5-acetate. 2-Carboxy-2,5-dihydro-5-oxofuran-2-acetate <=> 2-Oxo-2,3-dihydrofuran-5-acetate + CO2 (R03470, EC 4.1.1.44). Catalysed by 4-carboxymuconolactone decarboxylase: pcaC (WPS_15860).
  4-Hydroxybenzoate => 3,4-Dihydroxybenzoate. 4-Hydroxybenzoate + Oxygen + NADPH + H+ <=> 3,4-Dihydroxybenzoate + NADP+ + H2O (R01298, EC 1.14.13.2). Catalysed by p-hydroxybenzoate 3-monooxygenase: pobA (WPS_05810).
  2-Hydroxy-5-carboxymethylmuconate semialdehyde => 5-Carboxymethyl-2-hydroxymuconate. 2-Hydroxy-5-carboxymethylmuconate semialdehyde + NADP+ + H2O <=> 5-Carboxymethyl-2-hydroxymuconate + NADPH + H+ (R04419, EC 1.1.1.312). Catalysed by 2-hydroxy-4-carboxymuconate semialdehyde hemiacetal dehydrogenase: WPS_31680.
  Phenol => 4-Hydroxybenzoate. 4-Hydroxybenzoate <=> Phenol + CO2 (R01238, EC 4.1.1.61). Catalysed by flavin prenyltransferase: ubiX (WPS_06490).
  2,4-Dichlorophenoxyacetate => 2,4-Dichlorophenol. 2,4-Dichlorophenoxyacetate + 2-Oxoglutarate + Oxygen <=> 2,4-Dichlorophenol + Glyoxylate + Succinate + CO2 (R05419, EC 1.14.11.-). Catalysed by 2,4-dichlorophenoxyacetate dioxygenase: tfdA (WPS_30420).
  2-Chloromaleylacetate => 2-Maleylacetate. 2-Chloromaleylacetate + NADH <=> 2-Maleylacetate + NAD+ + Cl- (R05355, EC 1.3.1.32). Catalysed by maleylacetate reductase: WPS_12880.
  4-Chlorophenoxyacetate => 4-Chlorophenol. 4-Chlorophenoxyacetate + 2-Oxoglutarate + Oxygen <=> 4-Chlorophenol + Glyoxylate + Succinate + CO2 (R05493, EC 1.14.11.-). Catalysed by 2,4-dichlorophenoxyacetate dioxygenase: tfdA.
  Phenylpropanoate => cis-3-(Carboxy-ethyl)-3,5-cyclo-hexadiene-1,2-diol. Phenylpropanoate + Oxygen + NADH + H+ <=> cis-3-(Carboxy-ethyl)-3,5-cyclo-hexadiene-1,2-diol + NAD+ (R06782, EC 1.14.12.19). Catalysed by 3-phenylpropionate/trans-cinnamate dioxygenase ferredoxin component: WPS_06160.
  1-Hydroxymethylnaphthalene => 1-Naphthaldehyde. 1-Hydroxymethylnaphthalene + NAD+ <=> 1-Naphthaldehyde + NADH + H+ (R06917, EC 1.1.1.1). Catalysed by alcohol dehydrogenase, propanol-preferring: WPS_27650.
  (2-Naphthyl)methanol => 2-Naphthaldehyde. (2-Naphthyl)methanol + NAD+ <=> 2-Naphthaldehyde + NADH + H+ (R06927, EC 1.1.1.1). Catalysed by alcohol dehydrogenase, propanol-preferring: WPS_27650.
  2-Bromomaleylacetate => 2-Maleylacetate. 2-Bromomaleylacetate + NADH + H+ <=> 2-Maleylacetate + NAD+ + Bromide (R07781, EC 1.3.1.32). Catalysed by maleylacetate reductase: WPS_12880.

Name of this pathway: Degradation of aromatic compounds - Vulcanimicrobium alpinum
KEGG pathway vab01220
Class: Pathway map
